A KEGG organism pathway
Organism: Stenotrophomonas maltophilia D457 (Prokaryotes > Bacteria > other Gammaproteobacteria > Stenotrophomonas)
Derived from the reference map by orthology, which does not show that the pathway is active here.

[Reaction sequence 1]
(1) GTP => 2,5-Diamino-6-(5-phospho-D-ribosylamino)pyrimidin-4(3H)-one. GTP + 4 H2O <=> Formate + 2,5-Diamino-6-(5-phospho-D-ribosylamino)pyrimidin-4(3H)-one + 2 Orthophosphate (R00425, EC 3.5.4.25). Catalysed by GTP cyclohydrolase II: ribA (SMD_3768); 3,4-dihydroxy 2-butanone 4-phosphate synthase / GTP cyclohydrolase II: ribB (SMD_0616).
(2) 2,5-Diamino-6-(5-phospho-D-ribosylamino)pyrimidin-4(3H)-one => 5-Amino-6-(5'-phosphoribosylamino)uracil. 2,5-Diamino-6-(5-phospho-D-ribosylamino)pyrimidin-4(3H)-one + H2O <=> 5-Amino-6-(5'-phosphoribosylamino)uracil + Ammonia (R03459, EC 3.5.4.26). Catalysed by diaminohydroxyphosphoribosylaminopyrimidine deaminase / 5-amino-6-(5-phosphoribosylamino)uracil reductase: ribD (SMD_0611).
(3) 5-Amino-6-(5'-phosphoribosylamino)uracil => 5-Amino-6-(5'-phospho-D-ribitylamino)uracil. 5-Amino-6-(5'-phospho-D-ribitylamino)uracil + NADP+ <=> 5-Amino-6-(5'-phosphoribosylamino)uracil + NADPH + H+ (R03458, EC 1.1.1.193). Catalysed by diaminohydroxyphosphoribosylaminopyrimidine deaminase / 5-amino-6-(5-phosphoribosylamino)uracil reductase: ribD.
(4) 5-Amino-6-(5'-phospho-D-ribitylamino)uracil => 5-Amino-6-(1-D-ribitylamino)uracil. 5-Amino-6-(5'-phospho-D-ribitylamino)uracil + H2O <=> 5-Amino-6-(1-D-ribitylamino)uracil + Orthophosphate (R07280, EC 3.1.3.104). Catalysed by FMN hydrolase / 5-amino-6-(5-phospho-D-ribitylamino)uracil phosphatase: SMD_0298.
(5) New starting compound: D-Ribulose 5-phosphate => L-3,4-Dihydroxybutan-2-one 4-phosphate. D-Ribulose 5-phosphate <=> L-3,4-Dihydroxybutan-2-one 4-phosphate + Formate (R07281, EC 4.1.99.12). Catalysed by 3,4-dihydroxy 2-butanone 4-phosphate synthase / GTP cyclohydrolase II: ribB.
(6) 5-Amino-6-(1-D-ribitylamino)uracil + L-3,4-Dihydroxybutan-2-one 4-phosphate => 6,7-Dimethyl-8-(D-ribityl)lumazine. 5-Amino-6-(1-D-ribitylamino)uracil + L-3,4-Dihydroxybutan-2-one 4-phosphate <=> 6,7-Dimethyl-8-(D-ribityl)lumazine + 2 H2O + Orthophosphate (R04457, EC 2.5.1.78). Catalysed by 6,7-dimethyl-8-ribityllumazine synthase: ribH (SMD_0617).
(7) 6,7-Dimethyl-8-(D-ribityl)lumazine => Riboflavin. 2 6,7-Dimethyl-8-(D-ribityl)lumazine <=> Riboflavin + 5-Amino-6-(1-D-ribitylamino)uracil (R00066, EC 2.5.1.9). Catalysed by riboflavin synthase: ribE (SMD_0615).
(8) Riboflavin => FMN. ATP + Riboflavin <=> ADP + FMN (R00549, EC 2.7.1.26). Catalysed by riboflavin kinase / FMN adenylyltransferase: ribF (SMD_1196).
(9) FMN => FAD. ATP + FMN <=> Diphosphate + FAD (R00161, EC 2.7.7.2). Catalysed by riboflavin kinase / FMN adenylyltransferase: ribF.

[Further reactions]
- FMN => Riboflavin. FMN + H2O <=> Riboflavin + Orthophosphate (R00548, EC 3.1.3.102, 3.1.3.2). Catalysed by acid phosphatase (class A): SMD_0034; FMN hydrolase / 5-amino-6-(5-phospho-D-ribitylamino)uracil phosphatase: SMD_0298.
- FMN => Reduced FMN. Reduced FMN + NADP+ <=> FMN + NADPH + H+ (R05706, EC 1.5.1.38). Catalysed by FMN reductase: ssuE (SMD_1893), msuE (SMD_2259).
- Dimethylallyl diphosphate => Dimethylallyl phosphate. Dimethylallyl diphosphate + H2O <=> Dimethylallyl phosphate + Orthophosphate (R12896, EC 3.6.1.-). Catalysed by ADP-ribose diphosphatase: nudF (SMD_0728).

This pathway is Riboflavin metabolism - Stenotrophomonas maltophilia D457.
KEGG pathway smz00740
Class: Metabolism > Metabolism of cofactors and vitamins

[Modules complete in this genome]
- Riboflavin biosynthesis, plants and bacteria, GTP => riboflavin/FMN/FAD (M00125)
